Histidine metabolism in Bradyrhizobium japonicum USDA 6
Subsystem of Path2Models BMID000000141451, a genome-scale metabolic model of Bradyrhizobium japonicum USDA 6. It holds 13 reactions and 16 genes.
The model assigns no subsystems; reactions are grouped by the KEGG pathway of their KEGG reaction, so a group may be only a fragment of its pathway. Arrows are two-way because the pipeline did not curate directions.

1. 4-imidazolone-5-propanoate amidohydrolase (MNXR55662_i), EC 3.5.2.7
   H(+) + H2O + 4-Imidazolone-5-propanoate <=> H(+) + N-formimidoyl-L-glutamate(1-)  (intracellular)
   Genes: BJ6T_34520
   KEGG R02288

2. 4,5-Dihydro-4-oxo-5-imidazolepropanoate hydro-lyase (MNXR56038_i), EC 4.2.1.49
   H(+) + 4-Imidazolone-5-propanoate <=> H(+) + H2O + trans-urocanate  (intracellular)
   Genes: BJ6T_34540
   KEGG R02914

3. L-histidine ammonia-lyase (urocanate-forming) (MNXR2963_i), EC 4.3.1.3
   NH4(+) + trans-urocanate <=> L-histidine zwitterion  (intracellular)
   Genes: BJ6T_34530
   KEGG R01168

4. L-histidinal:NAD+ oxidoreductase (MNXR59227_i), EC 1.1.1.23
   H2O + L-histidinal + NAD(+) <=> 2 H(+) + NADH(2-) + L-histidine zwitterion  (intracellular)
   Genes: BJ6T_13280
   KEGG R01163

5. L-Histidinol:NAD+ oxidoreductase (MNXR58251_i), EC 1.1.1.23
   H(+) + NADH(2-) + L-histidinal <=> L-histidinol(1+) + NAD(+)  (intracellular)
   Genes: BJ6T_13280
   KEGG R03012

6. N-Methylhistamine:oxygen oxidoreductase (deaminating) (copper-containing) (MNXR3522_i), EC 1.4.3.4
   H2O + N(tele)-methylhistaminium + dioxygen <=> NH4(+) + hydrogen peroxide + 1-methylimidazole-4-acetaldehyde  (intracellular)
   Genes: BJ6T_05110 or BJ6T_16630
   KEGG R04674

7. 1-(5-phospho-D-ribosyl)-ATP:diphosphate phospho-alpha-D-ribosyl-transferase (MNXR55088_i), EC 2.4.2.17
   ATP + 5-phosphoribosyl diphosphate <=> diphosphate(3-) + 1-(5-phospho-D-ribosyl)-ATP  (intracellular)
   Genes: BJ6T_17660 or BJ6T_17670
   KEGG R01071

8. Phosphoribosyl-ATP pyrophosphohydrolase (MNXR4426_i), EC 3.6.1.31
   H(+) + diphosphate(3-) + 1-(5-phosphoribosyl)-5'-AMP <=> 1-(5-phospho-D-ribosyl)-ATP + H2O  (intracellular)
   Genes: BJ6T_06230 or BJ6T_13740
   KEGG R04035

9. 5-Amino-2-oxopentanoate:2-oxoglutarate aminotransferase (MNXR31722_i), EC 2.6.1.9
   3-(imidazol-4-yl)-2-oxopropyl phosphate(2-) + L-glutamate <=> L-histidinol phosphate(1-) + 2-oxoglutarate  (intracellular)
   Genes: BJ6T_15010
   KEGG R03243

10. D-erythro-1-(Imidazol-4-yl)glycerol 3-phosphate hydro-lyase (MNXR3090_i), EC 4.2.1.19
   3-(imidazol-4-yl)-2-oxopropyl phosphate(2-) + H2O <=> D-erythro-1-(imidazol-4-yl)glycerol 3-phosphate(2-)  (intracellular)
   Genes: BJ6T_06180
   KEGG R03457

11. R04558 (MNXR31741_i), EC 2.4.2.-, 4.1.3.-
   H(+) + D-erythro-1-(imidazol-4-yl)glycerol 3-phosphate(2-) + 5-amino-1-(5-phospho-D-ribosyl)imidazole-4-carboxamide(2-) + L-glutamate <=> 5-[(5-phospho-1-deoxy-D-ribulos-1-ylimino)methylamino]-1-(5-phospho-D-ribosyl)imidazole-4-carboxamide + L-glutamine zwitterion  (intracellular)
   Genes: BJ6T_06220 or BJ6T_06200
   KEGG R04558

12. N-(5'-Phospho-D-ribosylformimino)-5-amino-1- (5''-phospho-D-ribosyl)-4-imidazolecarboxamide ketol-isomerase (MNXR4439_i), EC 5.3.1.16
   1-(5-phospho-D-ribosyl)-5-[(5-phospho-D-ribosylamino)methylideneamino]imidazole-4-carboxamide(4-) <=> 5-[(5-phospho-1-deoxy-D-ribulos-1-ylimino)methylamino]-1-(5-phospho-D-ribosyl)imidazole-4-carboxamide  (intracellular)
   Genes: BJ6T_06210
   KEGG R04640

13. 1-(5-phospho-D-ribosyl)-AMP 1,6-hydrolase (MNXR4424_i), EC 3.5.4.19
   1-(5-phospho-D-ribosyl)-5-[(5-phospho-D-ribosylamino)methylideneamino]imidazole-4-carboxamide(4-) <=> 1-(5-phosphoribosyl)-5'-AMP + H2O  (intracellular)
   Genes: BJ6T_42290
   KEGG R04037